Peptidoglycan biosynthesis in Escherichia coli str. K-12 substr. MG1655
Subsystem of KBase model GCF_000005845.2, a genome-scale metabolic model of Escherichia coli str. K-12 substr. MG1655. It holds 7 reactions and 4 genes.
The model file names no subsystems; reactions are grouped by the subsystem or pathway that their identifiers have in BiGG, VMH, KEGG or MetaCyc, so a group may be only a fragment of its pathway.

1. Undecaprenyl-diphosphate phosphohydrolase, EC 3.6.1.27
   H2O + Bactoprenyl diphosphate -> Phosphate + 2 H+ + Undecaprenylphosphate  (cytosol)
   Genes: bacA

2. UDPMurAc(oyl-L-Ala-D-gamma-Glu-L-Lys-D-Ala-D-Ala):undecaprenyl-phosphate phospho-N-acetylmuramoyl-pentapeptide-transferase, EC 2.7.8.13
   Undecaprenylphosphate + UDPMurAc(oyl-L-Ala-D-gamma-Glu-L-Lys-D-Ala-D-Ala) <-> UMP + MurAc(oyl-L-Ala-D-gamma-Glu-L-Lys-D-Ala-D-Ala)-diphospho- undecaprenol  (cytosol)
   Genes: mraY

3. UDP-N-acetylmuramoyl-L-alanyl-gamma-D-glutamyl-meso-2,6-diaminopimeloyl-D-alanyl-D-alanine:undecaprenyl-phosphate phospho-N-acetylmuramoyl-pentapeptide-transferase, EC 2.7.8.13
   Undecaprenylphosphate + UDP-N-acetylmuramoyl-L-alanyl-D-glutamyl-6-carboxy-L-lysyl-D-alanyl- D-alanine <-> UMP + Undecaprenyl-diphospho-N-acetylmuramoyl-L-alanyl-D-glutamyl-meso-2-6-diaminopimeloyl-D-alanyl-D-alanine  (cytosol)
   Genes: mraY

4. UDP-N-acetyl-D-glucosamine:undecaprenyl-diphospho-N-acetylmuramoyl-L-alanyl-gamma-D-glutamyl-meso-2,6-diaminopimeloyl-D-alanyl-D-alanine 4-beta-N-acetylglucosaminlytransferase, EC 2.4.1.227
   UDP-N-acetylglucosamine + Undecaprenyl-diphospho-N-acetylmuramoyl-L-alanyl-D-glutamyl-meso-2-6-diaminopimeloyl-D-alanyl-D-alanine <-> UDP + Undecaprenyl-diphospho-N-acetylmuramoyl--N-acetylglucosamine-L-ala-D-glu-meso-2-6-diaminopimeloyl-D-ala-D-ala  (cytosol)
   Genes: murG

5. Undecaprenyl-diphospho-N-acetylmuramoyl-(N-acetylglucosamine)-, EC 6.3.1.2
   ATP + NH3 + Undecaprenyl-diphospho-N-acetylmuramoyl--N-acetylglucosamine-L-ala-D-glu-meso-2-6-diaminopimeloyl-D-ala-D-ala -> ADP + Phosphate + H+ + Undecaprenyl-diphospho-N-acetylmuramoyl-(N-acetylglucosamine)-L-alanyl-D-glutaminyl-meso-2,6-diaminopimeloyl-D-alanyl-D-alanine  (cytosol)
   Genes: glnA

6. UDP-N-acetyl-D-glucosamine:N-acetyl-alpha-D-muramyl(oyl-L-Ala-gamma-D-Glu-L-Lys-D-Ala-D-Ala)-diphosphoundecaprenol 4-beta-N-acetylglucosaminlytransferase, EC 2.4.1.227
   UDP-N-acetylglucosamine + MurAc(oyl-L-Ala-D-gamma-Glu-L-Lys-D-Ala-D-Ala)-diphospho- undecaprenol <-> UDP + Undecaprenyl-diphospho-N-acetylmuramoyl-(N-acetylglucosamine)-L-alanyl-gamma-D-glutamyl-L-lysyl-D-alanyl-D-alanine  (cytosol)
   Genes: murG

7. Undecaprenyl-diphospho-N-acetylmuramoyl-(N-acetylglucosamine)-L-alanyl-gamma-D-glutamyl-L-lysyl-D-alanyl-D-alanine:ammonia ligase (ADP-forming), EC 6.3.5.-
   ATP + NH3 + Undecaprenyl-diphospho-N-acetylmuramoyl-(N-acetylglucosamine)-L-alanyl-gamma-D-glutamyl-L-lysyl-D-alanyl-D-alanine -> ADP + Phosphate + H+ + Undecaprenyl-diphospho-N-acetylmuramoyl-(N-acetylglucosamine)-L-alanyl-D-isoglutaminyl-L-lysyl-D-alanyl-D-alanine  (cytosol)
   Genes: glnA